Cardiolipin Biosynthesis CL(14:0/i-17:0/19:0/19:0) (SMP0278222)

Organism: Mus musculus
Category: Metabolite Pathway / Metabolic

Description:
Cardiolipin (CL) is an important component of the inner mitochondrial membrane where it constitutes about 20% of the total lipid composition. It is essential for the optimal function of numerous enzymes that are involved in mitochondrial energy metabolism (Wikipedia). Cardiolipin biosynthesis occurs mainly in the mitochondria, but there also exists an alternative synthesis route for CDP-diacylglycerol that takes place in the endoplasmic reticulum. This second route may supplement this pathway. All membrane-localized enzymes are coloured dark green in the image. First, dihydroxyacetone phosphate (or glycerone phosphate) from glycolysis is used by the cytosolic enzyme glycerol-3-phosphate dehydrogenase [NAD(+)] to synthesize sn-glycerol 3-phosphate. Second, the mitochondrial outer membrane enzyme glycerol-3-phosphate acyltransferase esterifies an acyl-group to the sn-1 position of sn-glycerol 3-phosphate to form 1-acyl-sn-glycerol 3-phosphate (lysophosphatidic acid or LPA). Third, the enzyme 1-acyl-sn-glycerol-3-phosphate acyltransferase converts LPA into phosphatidic acid (PA or 1,2-diacyl-sn-glycerol 3-phosphate) by esterifying an acyl-group to the sn-2 position of the glycerol backbone. PA is then transferred to the inner mitochondrial membrane to continue cardiolipin synthesis. Fourth, magnesium-dependent phosphatidate cytidylyltransferase catalyzes the conversion of PA into CDP-diacylglycerol. Fifth, CDP-diacylglycerol--glycerol-3-phosphate 3-phosphatidyltransferase synthesizes phosphatidylglycerophosphate (PGP). Sixth, phosphatidylglycerophosphatase and protein-tyrosine phosphatase dephosphorylates PGP to form phosphatidylglycerol (PG). Last, cardiolipin synthase catalyzes the synthesis of cardiolipin by transferring a phosphatidyl group from a second CDP-diacylglycerol to PG. It requires a divalent metal cation cofactor.

References:
PMID 3027100, PMID 3755721, PMID 3015943, PMID 1721057, PMID 16682971, PMID 16141072